Glycerophospholipid metabolism in an organism or community that the file does not name
Subsystem of ModelinRefCondition_glx_c (bgoli/cbmpy-dev), a genome-scale metabolic model of an organism or community that the file does not name. It holds 24 reactions.
The model file names no subsystems; reactions are grouped by the subsystem or pathway that their identifiers have in BiGG, VMH, KEGG or MetaCyc, so a group may be only a fragment of its pathway.

reaction | equation | compartment | EC | gene rule | PMID
glycerol-3-phosphate acyltransferase (C16_1) | cis-hexadec-9-enoyl-[acyl-carrier protein] (n-C16_1) + Glycerol 3-phosphate → acyl carrier protein + 1-hexadec-9-enoyl-sn-glycerol 3-phosphate | cytosol | 2.3.1.15 | - | -
1-hexadec-7-enoyl-sn-glycerol 3-phosphate O-acyltransferase (n-C16_1) | cis-hexadec-9-enoyl-[acyl-carrier protein] (n-C16_1) + 1-hexadec-9-enoyl-sn-glycerol 3-phosphate → acyl carrier protein + 1,2-dihexadec-9-enoyl-sn-glycerol 3-phosphate | cytosol | 2.3.1.51 | - | -
Phosphatidate phosphatase (n-C16_1) | H2O + 1,2-dihexadec-9-enoyl-sn-glycerol 3-phosphate → Phosphate + 1,2-Diacyl-sn-glycerol (dihexadec-9-enoyl, n-C16_1) | cytosol | - | - | -
CDP-diacylglycerol synthetase (n-C16_1) | H+ + 1,2-dihexadec-9-enoyl-sn-glycerol 3-phosphate + CTP → Diphosphate + CDP-1,2-dihexadec-9-enoylglycerol | cytosol | 2.7.7.41 | - | -
Phosphatidylglycerol synthase (n-C16_1) | CDP-1,2-dihexadec-9-enoylglycerol + Glycerol 3-phosphate → H+ + CMP + Phosphatidylglycerophosphate (dihexadec-9-enoyl, n-C16_1) | cytosol | 2.7.8.5 | - | -
phosphatidylglycerol phosphate phosphatase (n-C16_1) | H2O + Phosphatidylglycerophosphate (dihexadec-9-enoyl, n-C16_1) → Phosphate + Phosphatidylglycerol (dihexadec-9-enoyl, n-C16_1) | cytosol | 3.1.3.27 | - | -
glycerol-3-phosphate acyltransferase (C16_0) | Palmitoyl-ACP (n-C16_0ACP) + Glycerol 3-phosphate → acyl carrier protein + 1-hexadecanoyl-sn-glycerol 3-phosphate | cytosol | 2.3.1.15 | - | -
1-hexadecanoyl-sn-glycerol 3-phosphate O-acyltransferase (n-C16_0) | Palmitoyl-ACP (n-C16_0ACP) + 1-hexadecanoyl-sn-glycerol 3-phosphate → acyl carrier protein + 1,2-dihexadecanoyl-sn-glycerol 3-phosphate | cytosol | 2.3.1.51 | - | -
CDP-diacylglycerol synthetase (n-C16_0) | H+ + 1,2-dihexadecanoyl-sn-glycerol 3-phosphate + CTP → Diphosphate + CDP-1,2-dihexadecanoylglycerol | cytosol | 2.7.7.41 | - | -
Phosphatidylglycerol synthase (n-C16_0) | CDP-1,2-dihexadecanoylglycerol + Glycerol 3-phosphate → H+ + CMP + Phosphatidylglycerophosphate (dihexadecanoyl, n-C16_0) | cytosol | 2.7.8.5 | - | -
phosphatidylglycerol phosphate phosphatase (n-C16_0) | H2O + Phosphatidylglycerophosphate (dihexadecanoyl, n-C16_0) → Phosphate + Phosphatidylglycerol (dihexadecanoyl, n-C16_0) | cytosol | 3.1.3.27 | - | -
Phosphatidate phosphatase (n-C16_0) | H2O + 1,2-dihexadecanoyl-sn-glycerol 3-phosphate → Phosphate + 1,2-Diacyl-sn-glycerol (dihexadecanoyl, n-C16_0) | cytosol | 3.1.3.4 | - | -
glycerol-3-phosphate acyltransferase (C18_1) | cis-octadec-11-enoyl-[acyl-carrier protein] (n-C18_1) + Glycerol 3-phosphate → acyl carrier protein + 1-octadec-11-enoyl-sn-glycerol 3-phosphate | cytosol | 2.3.1.15 | - | -
1-octadec-7-enoyl-sn-glycerol 3-phosphate O-acyltransferase (n-C18_1) | 1-octadec-11-enoyl-sn-glycerol 3-phosphate + cis-octadec-11-enoyl-[acyl-carrier protein] (n-C18_1) → acyl carrier protein + 1,2-dioctadec-11-enoyl-sn-glycerol 3-phosphate | cytosol | 2.3.1.51 | - | -
CDP-diacylglycerol synthetase (n-C18_1) | H+ + 1,2-dioctadec-11-enoyl-sn-glycerol 3-phosphate + CTP → Diphosphate + CDP-1,2-dioctadec-11-enoylglycerol | cytosol | 2.7.7.41 | - | -
Phosphatidylglycerol synthase (n-C18_1) | CDP-1,2-dioctadec-11-enoylglycerol + Glycerol 3-phosphate → H+ + CMP + Phosphatidylglycerophosphate (dioctadec-11-enoyl, n-C18_1) | cytosol | 2.7.8.5 | - | -
phosphatidylglycerol phosphate phosphatase (n-C18_1) | H2O + Phosphatidylglycerophosphate (dioctadec-11-enoyl, n-C18_1) → Phosphate + Phosphatidylglycerol (dioctadec-enoyl, n-C18_1) | cytosol | 3.1.3.27 | - | -
Phosphatidate phosphatase (n-C18_1) | H2O + 1,2-dioctadec-11-enoyl-sn-glycerol 3-phosphate → Phosphate + 1,2-Diacyl-sn-glycerol (dioctadec-11-enoyl, n-C18_1) | cytosol | - | - | -
glycerol-3-phosphate acyltransferase (C18_0) | Octadecanoyl-ACP (n-C18_0ACP) + Glycerol 3-phosphate → acyl carrier protein + 1-octadecanoyl-sn-glycerol 3-phosphate | cytosol | 2.3.1.15 | - | -
1-octadecanoyl-sn-glycerol 3-phosphate O-acyltransferase (n-C18_0) | 1-octadecanoyl-sn-glycerol 3-phosphate + Octadecanoyl-ACP (n-C18_0ACP) → acyl carrier protein + 1,2-dioctadecanoyl-sn-glycerol 3-phosphate | cytosol | 2.3.1.51 | - | -
Phosphatidate phosphatase (n-C18_0) | H2O + 1,2-dioctadecanoyl-sn-glycerol 3-phosphate → Phosphate + 1,2-Diacyl-sn-glycerol (dioctadecanoyl, n-C18_0) | cytosol | - | - | -
CDP-diacylglycerol synthetase (n-C18_0) | H+ + 1,2-dioctadecanoyl-sn-glycerol 3-phosphate + CTP → Diphosphate + CDP-1,2-dioctadecanoylglycerol | cytosol | 2.7.7.41 | - | -
Phosphatidylglycerol synthase (n-C18_0) | CDP-1,2-dioctadecanoylglycerol + Glycerol 3-phosphate → H+ + CMP + Phosphatidylglycerophosphate (dioctadecanoyl, n-C18_0) | cytosol | 2.7.8.5 | - | -
phosphatidylglycerol phosphate phosphatase (n-C18_0) | H2O + Phosphatidylglycerophosphate (dioctadecanoyl, n-C18_0) → Phosphate + Phosphatidylglycerol (dioctadecanoyl, n-C18_0) | cytosol | 3.1.3.27 | - | -